A KEGG organism pathway
Organism: Escherichia coli LF82 (Prokaryotes > Bacteria > Enterobacteria > Escherichia)
The steps and any description are KEGG's general ones. This genome's genes are matched to them by orthology.

Genes:
- secY (LF82_2109): Preprotein translocase subunit secY [K03076]
- secE (LF82_2105): Preprotein translocase secE subunit [K03073]
- secG (LF82_2107): Protein-export membrane protein secG [K03075]
- secD (LF82_2104): Protein-export membrane protein secD [K03072]
- secF (LF82_2106): Protein-export membrane protein secF [K03074]
- yajC (LF82_2534): UPF0092 membrane protein yajC [K03210]
- yidC (LF82_3366): Inner membrane protein oxaA [K03217]
- secA (LF82_2102): Preprotein translocase subunit secA [K03070; EC 7.4.2.8]
- secB (LF82_2103): Protein-export protein secB [K03071]
- secM (LF82_2108): Secretion monitor [K13301]
- ffh (LF82_0647): Signal recognition particle protein [K03106; EC 3.6.5.4]
- ffs (LF82_s0648): 4.5S sRNA component of Signal Recognition Particle (SRP); works with the Ffh protein; involved in co-translational protein translocation into and possibly through membranes [K01983]
- ftsY (LF82_0767): Cell division protein ftsY [K03110]
- tatA (LF82_2220): Sec-independent protein translocase protein tatA [K03116]
- tatB (LF82_2221): Sec-independent protein translocase protein tatB [K03117]
- tatC (LF82_2222): Sec-independent protein translocase protein tatC [K03118]
- tatE (LF82_2224): Sec-independent protein translocase protein tatE [K03425]
- lepB (LF82_1177): Signal peptidase I [K03100; EC 3.4.21.89]
- lspA (LF82_1235): Lipoprotein signal peptidase [K03101; EC 3.4.23.36]

The pathway described above: Protein export - Escherichia coli LF82
KEGG pathway elf03060
Class: Genetic Information Processing > Folding, sorting and degradation
